One subsystem of GCA_029023865.1 (dienerlab/2026_strain_course), a genome-scale metabolic model of an organism or community that the file does not name: 14 reactions and 4 genes.

reaction | equation | compartment | EC | gene rule | PMID
Chorismate pyruvatemutase | Chorismate → Prephenate | cytosol | 5.4.99.5 | CP118969_1_651 | -
Prephenate:NAD+ oxidoreductase(decarboxylating) | NAD + Prephenate → CO2 + NADH + p-hydroxyphenylpyruvate | cytosol | 1.3.1.12 | CP118969_1_648 | -
L-Tyrosine:2-oxoglutarate aminotransferase | 2-Oxoglutarate + L-Tyrosine ⇌ L-Glutamate + p-hydroxyphenylpyruvate | cytosol | 2.6.1.1, 2.6.1.57, 2.6.1.27 | CP118969_1_550 or CP118969_1_56 | -
L-Aspartate:2-oxoglutarate aminotransferase | 2-Oxoglutarate + L-Aspartate ⇌ L-Glutamate + Oxaloacetate | cytosol | 2.6.1.1, 2.6.1.57, 2.6.1.27 | CP118969_1_550 or CP118969_1_56 | -
L-Tryptophan:2-oxoglutarate aminotransferase | 2-Oxoglutarate + L-Tryptophan ⇌ L-Glutamate + Indolepyruvate | cytosol | 2.6.1.1, 2.6.1.57, 2.6.1.27 | CP118969_1_550 or CP118969_1_56 | -
L-Phenylalanine:2-oxoglutarate aminotransferase | 2-Oxoglutarate + L-Phenylalanine ⇌ L-Glutamate + Phenylpyruvate | cytosol | 2.6.1.1, 2.6.1.57, 2.6.1.27 | CP118969_1_550 or CP118969_1_56 | -
L-Cysteine:2-oxoglutarate aminotransferase | 2-Oxoglutarate + L-Cysteine ⇌ L-Glutamate + Mercaptopyruvate | cytosol | 2.6.1.1, 2.6.1.57, 2.6.1.27 | CP118969_1_550 or CP118969_1_56 | -
L-Cysteate:2-oxoglutarate aminotransferase | 2-Oxoglutarate + L-Cysteate ⇌ L-Glutamate + 3-Sulfopyruvate | cytosol | 2.6.1.1, 2.6.1.57, 2.6.1.27 | CP118969_1_550 or CP118969_1_56 | -
3-Sulfino-L-alanine:2-oxoglutarate aminotransferase | 2-Oxoglutarate + 3-Sulfinoalanine ⇌ L-Glutamate + 3-Sulfinopyruvate | cytosol | 2.6.1.1, 2.6.1.57, 2.6.1.27 | CP118969_1_550 or CP118969_1_56 | -
5-Hydroxy-L-tryptophan:2-oxoglutarate aminotransferase | 2-Oxoglutarate + 5-Hydroxy-L-tryptophan ⇌ L-Glutamate + 5-Hydroxyindolepyruvate | cytosol | 2.6.1.1, 2.6.1.57, 2.6.1.27 | CP118969_1_550 or CP118969_1_56 | -
2-keto-4-methylthiobutyrate transamination | L-Glutamate + 4-methylthio 2-oxobutyrate ⇌ 2-Oxoglutarate + L-Methionine | cytosol | 2.6.1.1, 2.6.1.57, 2.6.1.27 | CP118969_1_550 or CP118969_1_56 | -
L-erythro-4-Hydroxyglutamate:2-oxoglutarate aminotransferase | 2-Oxoglutarate + (2S,4R)-2-amino-4-hydroxypentanedioate ⇌ L-Glutamate + (2R)-2-hydroxy-4-oxopentanedioate | cytosol | 2.6.1.1, 2.6.1.57, 2.6.1.27 | CP118969_1_550 or CP118969_1_56 | -
methionine aminotransferase | L-Tyrosine + 4-methylthio 2-oxobutyrate ⇌ L-Methionine + p-hydroxyphenylpyruvate | cytosol | 2.6.1.1, 2.6.1.57, 2.6.1.5, 2.6.1.27 | CP118969_1_550 or CP118969_1_56 | -
L-arogenate:2-oxoglutarate aminotransferase | Oxaloacetate + Pretyrosine ⇌ L-Aspartate + Prephenate | cytosol | 2.6.1.1, 2.6.1.57, 2.6.1.27 | CP118969_1_550 or CP118969_1_56 | -

Subsystem: L-tyrosine biosynthesis I